methylgallate degradation in an organism or community that the file does not name
Subsystem of BL7 (wtscott31/megasphaera-mjr8396c-gem), a genome-scale metabolic model of an organism or community that the file does not name. It holds 4 reactions and 4 genes.

- H+ + Oxaloacetate → CO2 + Pyruvate in the cytosol. oxaloacetate carboxy-lyase (pyruvate-forming) (EC 1.1.1.40), encoded by APHX01000023_1_131 or APHX01000032_1_10 or APHX01000042_1_20 or APHX01000048_1_1.
- (2R)-2-hydroxy-4-oxopentanedioate ⇌ Pyruvate + Glyoxalate in the cytosol. D-4-Hydroxy-2-oxoglutarate glyoxylate-lyase (EC 4.1.1.112), encoded by APHX01000032_1_10 or APHX01000042_1_20 or APHX01000048_1_1.
- H+ + enol-Oxaloacetate → CO2 + Pyruvate in the cytosol. 2-Hydroxyethylenedicarboxylate carboxy-lyase (pyruvate-forming) (EC 4.1.1.112), encoded by APHX01000032_1_10 or APHX01000042_1_20 or APHX01000048_1_1.
- H+ + Methyloxaloacetate → CO2 + 2-Oxobutyrate in the cytosol. methyloxaloacetate carboxy-lyase (2-oxobutanoate-forming) (EC 4.1.1.112), encoded by APHX01000032_1_10 or APHX01000042_1_20 or APHX01000048_1_1.

Genes: APHX01000023_1_131, APHX01000032_1_10, APHX01000042_1_20, APHX01000048_1_1